A KEGG organism pathway
Organism: Methanococcus maripaludis C5 (Prokaryotes > Archaea > Methanobacteriota > Methanococcus)
Projected from a reference pathway through KEGG orthologs, so not all of it need apply to this organism.

[Reactions]
- 2-Hydroxymuconate <=> gamma-Oxalocrotonate (R03966, EC 5.3.2.6). Catalysed by 4-oxalocrotonate tautomerase: MmarC5_0719.
- 2-Hydroxy-5-methyl-cis,cis-muconate <=> 2-Oxo-5-methyl-cis-muconate (R05389, EC 5.3.2.6). Catalysed by 4-oxalocrotonate tautomerase: MmarC5_0719.
- Phenol => 4-Hydroxybenzoate. 4-Hydroxybenzoate <=> Phenol + CO2 (R01238, EC 4.1.1.61). Catalysed by flavin prenyltransferase: MmarC5_0024.

Name of this pathway: Degradation of aromatic compounds - Methanococcus maripaludis C5
KEGG pathway mmq01220
Class: Pathway map
